Fatty acid oxidation in Homo sapiens (part 2 of 3)
Subsystem of blankName (saracardoso/Metabolic_Models), a genome-scale metabolic model of Homo sapiens. It holds 455 reactions and 65 genes.

- FAD + H2O + palmitoyl-CoA => FADH2 + 3-Hydroxyhexadecanoyl Coenzyme A in the mitochondria. Fatty Acid Beta Oxidation (C16->C16Oh), Mitochondrial, encoded by ACADVL and HADHA. PMID 9510849, 10657369.
- 3-Hydroxyhexadecanoyl Coenzyme A [mitochondria] <=> 3-Hydroxyhexadecanoyl Coenzyme A [cytosol]. Transport of 3-Hydroxyhexadecanoylcoa from Mitochondria into the Cytosol, encoded by DBI. PMID 20511713, 11859412, 16908521, 8001684. MetaNetX MNXR100586.
- FAD + H2O + stearoyl-CoA => FADH2 + (S)-3-Hydroxyoctadecanoyl Coenzyme A in the mitochondria. Fatty Acid Beta Oxidation (C18->C18Oh), Mitochondrial, encoded by ACADVL and HADHA. PMID 11751554.
- (S)-3-Hydroxyoctadecanoyl Coenzyme A [mitochondria] <=> (S)-3-Hydroxyoctadecanoyl Coenzyme A [cytosol]. Transport of (S)-3-Hydroxyoctadecanoyl Coenzyme A from Mitochondria into the Cytosol, encoded by DBI. PMID 20511713, 11859412, 16908521, 8001684.
- CoA + dihomo-gamma-linolenoyl-CoA + FAD + H2O + NAD+ => acetyl-CoA + FADH2 + gamma-linolenoyl-CoA + H+ + NADH in the mitochondria. Beta Oxidation of Fatty Acid (EC 4.2.1.74), encoded by ACADM or ACADS. MetaNetX MNXR99339.
- 5 CoA + gamma-linolenoyl-CoA + 5 H2O + 5 NAD+ + 2 O2 => 5 acetyl-CoA + 5 H+ + 2 H2O2 + 5 NADH + octanoyl-CoA in the mitochondria. Beta Oxidation of Fatty Acid (EC 4.2.1.74), encoded by ACADM or ACADS. MetaNetX MNXR99326.
- CoA + FAD + gamma-linolenoyl-CoA + H2O + NAD+ => acetyl-CoA + FADH2 + H+ + NADH + 4,7,10-Hexadecatrienoyl Coenzyme A in the mitochondria. Fatty Acid Beta Oxidation (C18:3->C16:3), Mitochondrial, encoded by ACADVL and HADHA and HADHB. PMID 20195903, 20490924, 17143551.
- FAD + 4,7,10-Hexadecatrienoyl Coenzyme A => FADH2 + 2,4,7,10-Hexadecatetraenoyl Coenzyme A in the mitochondria. Fatty Acid Beta Oxidation (C16:3->C16:4), Mitochondrial, encoded by ACADVL. PMID 17374501.
- H+ + NADPH + 2,4,7,10-Hexadecatetraenoyl Coenzyme A => NADP+ + 3,7,10-Hexadecatrienoyl Coenzyme A in the mitochondria. Fatty Acid Beta Oxidation (C16:4->C16:3), Mitochondrial, encoded by DECR1. PMID 7818482.
- 3,7,10-Hexadecatrienoyl Coenzyme A => 2,7,10-Hexadecatrienoyl Coenzyme A in the mitochondria. Isomerization (C16:3), Mitochondrial, encoded by ECI1. PMID 15351645.
- CoA + H2O + NAD+ + 2,7,10-Hexadecatrienoyl Coenzyme A => acetyl-CoA + H+ + NADH + 5,8-Tetradecadienoyl Coenzyme A in the mitochondria. Fatty Acid Beta Oxidation (C16:3->C14:2), Mitochondrial, encoded by HADHA and HADHB. PMID 20195903, 20490924, 17143551.
- CoA + FAD + H2O + NAD+ + 5,8-Tetradecadienoyl Coenzyme A => acetyl-CoA + FADH2 + H+ + NADH + 3,6-Dodecadienoyl Coenzyme A in the mitochondria. Fatty Acid Beta Oxidation (C14:2->C12:2), Mitochondrial, encoded by ACADVL and HADHA and HADHB. PMID 20195903, 20490924, 17143551.
- 3,6-Dodecadienoyl Coenzyme A => 2,6-Dodecadienoyl Coenzyme A in the mitochondria. Isomerization (C12:2), Mitochondrial, encoded by ECI1. PMID 15351645.
- CoA + H2O + NAD+ + 2,6-Dodecadienoyl Coenzyme A => 4-cis-decenoyl-CoA + acetyl-CoA + H+ + NADH in the mitochondria. Fatty Acid Beta Oxidation (C12:2->C10:1), Mitochondrial, encoded by ECHS1 and HADH and ACAA2. PMID 20195903, 20490924, 17143551.
- 4-cis-decenoyl-CoA + O2 => 2-trans-4-cis-decadienoyl-CoA + H2O2 in the mitochondria. Acyl Coenzyme A Oxidase (EC 1.3.3.6), encoded by ACOX1. PMID 11356164, 7775433. Closed in the default model.
- 2-trans-4-cis-decadienoyl-CoA + H+ + NADPH => NADP+ + trans-3-decenoyl-CoA in the mitochondria. Reduction (C10:2->C10:1), Mitochondrial, encoded by DECR1. PMID 7818482.
- (8Z,11Z,14Z,17Z)-eicosatetraenoyl-CoA + CoA + FAD + H2O + NAD+ => (6Z,9Z,12Z,15Z)-octadecatetraenoyl-CoA + acetyl-CoA + FADH2 + H+ + NADH in the mitochondria. Beta Oxidation Fatty Acid (EC 4.2.1.74), encoded by ACADM or ACADS. MetaNetX MNXR99341.
- (6Z,9Z,12Z,15Z)-octadecatetraenoyl-CoA + 5 CoA + FAD + 5 H2O + 5 NAD+ => 5 acetyl-CoA + FADH2 + 5 H+ + 5 NADH + octanoyl-CoA in the mitochondria. Beta Oxidation of Fatty Acid (EC 4.2.1.74), encoded by ACADM or ACADS. MetaNetX MNXR99330.
- (6Z,9Z,12Z,15Z)-octadecatetraenoyl-CoA + CoA + FAD + H2O + NAD+ => acetyl-CoA + FADH2 + H+ + NADH + 4,7,10,13-Hexadecatetraenoyl Coenzyme A in the mitochondria. Fatty Acid Beta Oxidation (C18:4->C16:4), Mitochondrial, encoded by ACADVL and HADHA and HADHB. PMID 20195903, 20490924, 17143551.
- FAD + 4,7,10,13-Hexadecatetraenoyl Coenzyme A => FADH2 + 2,4,7,10,13-Hexadecapentaenoyl Coenzyme A in the mitochondria. Fatty Acid Beta Oxidation (C16:4->C16:5), Mitochondrial, encoded by ACADVL. PMID 17374501.
- H+ + NADPH + 2,4,7,10,13-Hexadecapentaenoyl Coenzyme A => NADP+ + 3,7,10,13-Hexadecatetraenoyl Coenzyme A in the mitochondria. Fatty Acid Beta Oxidation (C16:5->C16:4), Mitochondrial, encoded by DECR1. PMID 7818482.
- 3,7,10,13-Hexadecatetraenoyl Coenzyme A => 2,7,10,13-Hexadecatetraenoyl Coenzyme A in the mitochondria. Isomerization (C16:4), Mitochondrial, encoded by ECI1. PMID 15351645.
- CoA + H2O + NAD+ + 2,7,10,13-Hexadecatetraenoyl Coenzyme A => acetyl-CoA + H+ + NADH + 5,8,11-Tetradecatrienoyl Coenzyme A in the mitochondria. Fatty Acid Beta Oxidation (C16:4->C14:3), Mitochondrial, encoded by HADHA and HADHB. PMID 20195903, 20490924, 17143551.
- (7Z,10Z,13Z,16Z)-docosatetraenoyl-CoA + CoA + FAD + H2O + NAD+ => acetyl-CoA + arachidonyl-CoA + FADH2 + H+ + NADH in the mitochondria. Beta Oxidation of Long Chain Fatty Acid (EC 4.2.1.74), encoded by ACADM or ACADS. MetaNetX MNXR99349.
- arachidonyl-CoA + 9 CoA + 5 FAD + 9 H2O + 9 NAD+ => 10 acetyl-CoA + 5 FADH2 + 9 H+ + 9 NADH in the mitochondria. Beta Oxidation of Long Chain Fatty Acid (EC 1.3.99.3), encoded by ACADM or ACADS. PMID 2565344, 3035565. MetaNetX MNXR99340.
- (4Z,7Z,10Z,13Z,16Z)-docosapentaenoyl-CoA + CoA + H2O + NAD+ + O2 => (5Z,8Z,11Z,14Z,17Z)-eicosapentaenoyl-CoA + acetyl-CoA + H+ + H2O2 + NADH in the mitochondria. Beta Oxidation of Long Chain Fatty Acid (EC 4.2.1.74), encoded by ACADM or ACADS. MetaNetX MNXR99352.
- (5Z,8Z,11Z,14Z,17Z)-eicosapentaenoyl-CoA + CoA + H2O + NAD+ => (6Z,9Z,12Z,15Z)-octadecatetraenoyl-CoA + acetyl-CoA + H+ + NADH in the mitochondria. Beta Oxidation of Fatty Acid (EC 4.2.1.74), encoded by ACADM or ACADS. MetaNetX MNXR99344.
- (4Z,7Z,10Z,13Z,16Z,19Z)-docosahexaenoyl-CoA + CoA + H2O + NAD+ => (5Z,8Z,11Z,14Z,17Z)-eicosapentaenoyl-CoA + acetyl-CoA + H+ + NADH in the mitochondria. Beta Oxidation of Long Chain Fatty Acid (EC 4.2.1.74), encoded by ACADM or ACADS. PMID 2565344, 3035565. MetaNetX MNXR99356.
- (15Z)-tetracosenoyl-CoA + 3 CoA + 3 H2O + 3 NAD+ + 3 O2 => 3 acetyl-CoA + 3 H+ + 3 H2O2 + 3 NADH + oleoyl-CoA in the peroxisome. Beta Oxidation of Long Chain Fatty Acid (EC 4.2.1.74), encoded by (ACAA1 and HSD17B4 and ACOX1) or (ACAA1 and EHHADH and ACOX1). MetaNetX MNXR99361.
- 3-oxo-all-cis-6,9,12,15,18-tetracosapentaenoyl-CoA + CoA + 2 H+ <=> acetyl-CoA + (7Z,10Z,13Z,16Z)-docosatetraenoyl-CoA in the peroxisome. Acetyl Coenzyme A C-Acyltransferase (EC 2.3.1.16), encoded by ACAA1. PMID 11734209.
- CoA + H2O + NAD+ + O2 + (7Z,10Z,13Z,16Z)-docosatetraenoyl-CoA => acetyl-CoA + arachidonyl-CoA + H+ + H2O2 + NADH in the peroxisome. Beta Oxidation of Long Chain Fatty Acid (EC 4.2.1.74), encoded by (ACAA1 and HSD17B4 and ACOX1) or (ACAA1 and EHHADH and ACOX1). MetaNetX MNXR99350.
- arachidonyl-CoA + L-carnitine => CoA + arachidonyl-carnitine in the peroxisome. Palmitoyl Coenzyme A:L-Carnitine O-Palmitoyltransferase (EC 2.3.1.21), encoded by CPT1A and CPT2. PMID 1735445, 1988962, 2355017, 6361812, 7892212. MetaNetX MNXR96400. Closed in the default model.
- (9Z,12Z,15Z,18Z)-tetracosatetraenoyl-CoA + CoA + H2O + NAD+ + O2 => acetyl-CoA + H+ + H2O2 + NADH + (7Z,10Z,13Z,16Z)-docosatetraenoyl-CoA in the peroxisome. Beta Oxidation of Long Chain Fatty Acid (EC 4.2.1.74), encoded by (ACAA1 and HSD17B4 and ACOX1) or (ACAA1 and EHHADH and ACOX1). MetaNetX MNXR99363.
- (9Z,12Z,15Z,18Z,21Z)-tetracosapentaenoyl-CoA + CoA + H2O + NAD+ + O2 => acetyl-CoA + H+ + H2O2 + NADH + (7Z,10Z,13Z,16Z,19Z)-docosapentaenoyl-CoA in the peroxisome. Beta Oxidation of Long Chain Fatty Acid (EC 4.2.1.74), encoded by (ACAA1 and HSD17B4 and ACOX1) or (ACAA1 and EHHADH and ACOX1). MetaNetX MNXR99364.
- (6Z,9Z,12Z,15Z,18Z)-tetracosapentaenoyl-CoA + CoA + H2O + NAD+ + O2 => (4Z,7Z,10Z,13Z,16Z)-docosapentaenoyl-CoA + acetyl-CoA + H+ + H2O2 + NADH in the peroxisome. Beta Oxidation of Long Chain Fatty Acid (EC 4.2.1.74), encoded by (ACAA1 and HSD17B4 and ACOX1) or (ACAA1 and EHHADH and ACOX1). MetaNetX MNXR99365.
- (4Z,7Z,10Z,13Z,16Z)-docosapentaenoyl-CoA + CoA + H2O + NAD+ + O2 => acetyl-CoA + H+ + H2O2 + NADH + (5Z,8Z,11Z,14Z,17Z)-eicosapentaenoyl-CoA in the peroxisome. Beta Oxidation of Long Chain Fatty Acid (EC 4.2.1.74), encoded by (ACAA1 and HSD17B4 and ACOX1) or (ACAA1 and EHHADH and ACOX1). MetaNetX MNXR99352.
- CoA + H2O + NAD+ + (5Z,8Z,11Z,14Z,17Z)-eicosapentaenoyl-CoA => acetyl-CoA + H+ + NADH + (6Z,9Z,12Z,15Z)-octadecatetraenoyl-CoA in the peroxisome. Beta Oxidation of Long Chain Fatty Acid (EC 4.2.1.74), encoded by (ACAA1 and EHHADH and ACOX1) or (ACAA1 and HSD17B4 and ACOX1). MetaNetX MNXR99344.
- 5 CoA + 5 H2O + 5 NAD+ + O2 + (6Z,9Z,12Z,15Z)-octadecatetraenoyl-CoA => 5 acetyl-CoA + 5 H+ + H2O2 + 5 NADH + octanoyl-CoA in the peroxisome. Beta Oxidation of Long Chain Fatty Acid (EC 4.2.1.74), encoded by (ACAA1 and HSD17B4 and ACOX1) or (ACAA1 and EHHADH and ACOX1). MetaNetX MNXR99331.
- CoA + H2O + NAD+ + O2 + octanoyl-CoA => acetyl-CoA + H+ + H2O2 + hexanoyl-CoA + NADH in the peroxisome. Fatty Acid Beta Oxidation (C8->C6), Peroxisomal, encoded by ACAA1 and EHHADH and HSD17B4 and ACOX1. PMID 11411544.
- CoA + H2O + hexanoyl-CoA + NAD+ + O2 => acetyl-CoA + butyryl-CoA + H+ + H2O2 + NADH in the peroxisome. Fatty Acid Beta Oxidation (C6->C4), Peroxisomal, encoded by ACAA1 and EHHADH and HSD17B4 and ACOX1. PMID 11356164.
- H2O + hexanoyl-CoA => CoA + H+ + Hexanoate (N-C6:0) in the peroxisome. Acylcoa Hydrolase, Peroxisome, no gene assigned. Closed in the default model.
- CoA + H2O + NAD+ + O2 + (6Z,9Z,12Z,15Z)-octadecatetraenoyl-CoA => acetyl-CoA + H+ + H2O2 + NADH + 4,7,10,13-Hexadecatetraenoyl Coenzyme A in the peroxisome. Fatty Acid Beta Oxidation (C18:4->C16:4), Peroxisomal, encoded by ACAA1 and EHHADH and HSD17B4 and ACOX1. PMID 20558530.
- O2 + 4,7,10,13-Hexadecatetraenoyl Coenzyme A => H2O2 + 2,4,7,10,13-Hexadecapentaenoyl Coenzyme A in the peroxisome. Fatty Acid Beta Oxidation (C16:4->C16:5), Peroxisomal, encoded by ACOX1. PMID 18536048, 17458872.
- H+ + NADPH + 2,4,7,10,13-Hexadecapentaenoyl Coenzyme A => NADP+ + 3,7,10,13-Hexadecatetraenoyl Coenzyme A in the peroxisome. Fatty Acid Beta Oxidation (C16:5->C16:4), Peroxisomal, encoded by DECR2. PMID 11514237.
- 3,7,10,13-Hexadecatetraenoyl Coenzyme A => 2,7,10,13-Hexadecatetraenoyl Coenzyme A in the peroxisome. Isomerization (C16:4), Peroxisomal, encoded by EHHADH or ECI2. PMID 1495956, 2303409, 10419495, 3582650.
- CoA + H2O + NAD+ + 2,7,10,13-Hexadecatetraenoyl Coenzyme A => acetyl-CoA + H+ + NADH + 5,8,11-Tetradecatrienoyl Coenzyme A in the peroxisome. Fatty Acid Beta Oxidation (C16:4->C14:3), Peroxisomal, encoded by ACAA1 and EHHADH and HSD17B4. PMID 7876265, 20558530.
- CoA + H2O + NAD+ + O2 + 5,8,11-Tetradecatrienoyl Coenzyme A => acetyl-CoA + H+ + H2O2 + NADH + 3,6,9-Dodecatrienoyl Coenzyme A in the peroxisome. Fatty Acid Beta Oxidation (C14:3->C12:3), Peroxisomal, encoded by ACAA1 and EHHADH and HSD17B4 and ACOX1. PMID 20558530.
- 3,6,9-Dodecatrienoyl Coenzyme A => 2,6,9-Dodecatrienoyl Coenzyme A in the peroxisome. Isomerization (C12:3), Peroxisomal, encoded by EHHADH or ECI2. PMID 1495956, 2303409, 10419495, 3582650.
- CoA + H2O + NAD+ + 2,6,9-Dodecatrienoyl Coenzyme A => acetyl-CoA + H+ + NADH + 4,7-Decadienoyl Coenzyme A in the peroxisome. Fatty Acid Beta Oxidation (C12:3->C10:2), Peroxisomal, encoded by ACAA1 and EHHADH and HSD17B4. PMID 20558530, 20064629.
- O2 + 4,7-Decadienoyl Coenzyme A => H2O2 + 2,4,7-Decatrienoyl Coenzyme A in the peroxisome. Fatty Acid Beta Oxidation (C10:2->C10:3), Peroxisomal, encoded by ACOX1. PMID 18536048, 17458872.
- H+ + NADPH + 2,4,7-Decatrienoyl Coenzyme A => NADP+ + 3,7-Decadienoyl Coenzyme A in the peroxisome. Fatty Acid Beta Oxidation (C10:3->C10:2), Peroxisomal, encoded by DECR2. PMID 11514237.
- 3,7-Decadienoyl Coenzyme A => 2,7-Decadienoyl Coenzyme A in the peroxisome. Isomerization (C10:2), Peroxisomal, encoded by EHHADH or ECI2. PMID 1495956, 2303409, 10419495, 3582650.
- CoA + H2O + NAD+ + 2,7-Decadienoyl Coenzyme A => acetyl-CoA + H+ + NADH + 5-Octenoyl Coenzyme A in the peroxisome. Fatty Acid Beta Oxidation (C10:2->C8:1), Peroxisomal, encoded by ACAA1 and EHHADH and HSD17B4. PMID 20558530.
- CoA + H2O + NAD+ + O2 + 5-Octenoyl Coenzyme A => acetyl-CoA + H+ + H2O2 + NADH + 3-Hexenoyl Coenzyme A in the peroxisome. Fatty Acid Beta Oxidation (C8:1->C6:1), Peroxisomal, encoded by ACAA1 and EHHADH and HSD17B4 and ACOX1. PMID 20558530.
- 3-Hexenoyl Coenzyme A => (2E)-hexenoyl-CoA in the peroxisome. Isomerization (C6:1), Peroxisomal, encoded by EHHADH or ECI2. PMID 1495956, 2303409, 10419495, 3582650.
- (2E)-hexenoyl-CoA + CoA + H2O + NAD+ => acetyl-CoA + butyryl-CoA + H+ + NADH in the peroxisome. Fatty Acid Beta Oxidation (C6:1->C4:0), Peroxisomal, encoded by ACAA1 and EHHADH and HSD17B4. PMID 20064629.
- (4Z,7Z,10Z,13Z,16Z)-docosapentaenoyl-CoA + O2 => H2O2 + 2,4,7,10,13,16-Docosahexenoyl Coenzyme A in the peroxisome. Fatty Acid Beta Oxidation (C22:5->C22:6), Peroxisomal, encoded by ACOX1. PMID 18536048, 17458872.
- H+ + NADPH + 2,4,7,10,13,16-Docosahexenoyl Coenzyme A => NADP+ + 3,7,10,13,16-Docosapentenoyl Coenzyme A in the peroxisome. Fatty Acid Beta Oxidation (C22:6->C22:5), Peroxisomal, encoded by DECR2. PMID 11514237.
- 3,7,10,13,16-Docosapentenoyl Coenzyme A => 2,7,10,13,16-Docosapentenoyl Coenzyme A in the peroxisome. Isomerization (C22:5), Peroxisomal, encoded by EHHADH or ECI2. PMID 1495956, 2303409, 10419495, 3582650.
- CoA + H2O + NAD+ + 2,7,10,13,16-Docosapentenoyl Coenzyme A => acetyl-CoA + H+ + NADH + 5,8,11,14-Eicosatetraenoyl Coenzyme A in the peroxisome. Fatty Acid Beta Oxidation (C22:5->C20:4), Peroxisomal, encoded by ACAA1 and EHHADH and HSD17B4. PMID 20064629.
- O2 + 5,8,11,14-Eicosatetraenoyl Coenzyme A => H2O2 + 2,5,8,11,14-Eicosapentaenoyl Coenzyme A in the peroxisome. Fatty Acid Beta Oxidation (C20:4->C20:5), Peroxisomal, encoded by ACOX1. PMID 18536048, 17458872.
- CoA + H2O + NAD+ + 2,5,8,11,14-Eicosapentaenoyl Coenzyme A => acetyl-CoA + H+ + NADH + 3,6,9,12-Octadecatetraenoyl Coenzyme A in the peroxisome. Fatty Acid Beta Oxidation (C20:5->C18:4), Peroxisomal, encoded by ACAA1 and EHHADH and HSD17B4. PMID 20064629.
- 3,6,9,12-Octadecatetraenoyl Coenzyme A => 2,6,9,12-Octadecatetraenoyl Coenzyme A in the peroxisome. Isomerization (C18:4), Peroxisomal, encoded by EHHADH or ECI2. PMID 1495956, 2303409, 10419495, 3582650.
- CoA + H2O + NAD+ + 2,6,9,12-Octadecatetraenoyl Coenzyme A => acetyl-CoA + H+ + NADH + 4,7,10-Hexadecatrienoyl Coenzyme A in the peroxisome. Fatty Acid Beta Oxidation (C18:4->C16:3), Peroxisomal, encoded by ACAA1 and EHHADH and HSD17B4. PMID 20064629.
- O2 + 4,7,10-Hexadecatrienoyl Coenzyme A => H2O2 + 2,4,7,10-Hexadecatetraenoyl Coenzyme A in the peroxisome. Fatty Acid Beta Oxidation (C16:3->C16:4), Peroxisomal, encoded by ACOX1. PMID 18536048, 17458872.
- H+ + NADPH + 2,4,7,10-Hexadecatetraenoyl Coenzyme A => NADP+ + 3,7,10-Hexadecatrienoyl Coenzyme A in the peroxisome. Fatty Acid Beta Oxidation (C16:4->C16:3), Peroxisomal, encoded by DECR2. PMID 11514237.
- 3,7,10-Hexadecatrienoyl Coenzyme A => 2,7,10-Hexadecatrienoyl Coenzyme A in the peroxisome. Isomerization (C16:3), Peroxisomal, encoded by EHHADH or ECI2. PMID 1495956, 2303409, 10419495, 3582650.
- CoA + H2O + NAD+ + 2,7,10-Hexadecatrienoyl Coenzyme A => acetyl-CoA + H+ + NADH + 5,8-Tetradecadienoyl Coenzyme A in the peroxisome. Fatty Acid Beta Oxidation (C16:3->C14:2), Peroxisomal, encoded by ACAA1 and EHHADH and HSD17B4. PMID 20558530.
- CoA + H2O + NAD+ + O2 + 5,8-Tetradecadienoyl Coenzyme A => acetyl-CoA + H+ + H2O2 + NADH + 3,6-Dodecadienoyl Coenzyme A in the peroxisome. Fatty Acid Beta Oxidation (C14:2->C12:2), Peroxisomal, encoded by ACAA1 and EHHADH and HSD17B4 and ACOX1. PMID 20558530.
- 3,6-Dodecadienoyl Coenzyme A => 2,6-Dodecadienoyl Coenzyme A in the peroxisome. Isomerization (C12:2), Peroxisomal, encoded by EHHADH or ECI2. PMID 1495956, 2303409, 10419495, 3582650.
- CoA + H2O + NAD+ + 2,6-Dodecadienoyl Coenzyme A => 4-cis-decenoyl-CoA + acetyl-CoA + H+ + NADH in the peroxisome. Fatty Acid Beta Oxidation (C12:2->C10:1), Peroxisomal, encoded by ACAA1 and EHHADH and HSD17B4. PMID 20558530.
- 4-cis-decenoyl-CoA + FAD => 2-trans-4-cis-decadienoyl-CoA + FADH2 in the peroxisome. RE1519X (EC 1.3.99.13), encoded by ACOX3 or ACOX1. PMID 10407780, 11356167, 8973539. Closed in the default model.
- 2-trans-4-cis-decadienoyl-CoA + H+ + NADPH => NADP+ + trans-3-decenoyl-CoA in the peroxisome. Fatty Acid Beta Oxidation (C10:2->C10:1), Peroxisomal, encoded by DECR2. PMID 11514237.
- 4-cis-decenoyl-CoA + O2 => 2-trans-4-cis-decadienoyl-CoA + H2O2 in the peroxisome. Fatty Acid Beta Oxidation (C10:1->C10:2), Peroxisomal, encoded by ACOX1. PMID 18536048, 17458872. Closed in the default model.
- (6Z,9Z,12Z,15Z,18Z,21Z)-tetracosahexaenoyl-CoA + CoA + H2O + NAD+ + O2 => (4Z,7Z,10Z,13Z,16Z,19Z)-docosahexaenoyl-CoA + acetyl-CoA + H+ + H2O2 + NADH in the peroxisome. Beta Oxidation of Long Chain Fatty Acid (EC 4.2.1.74), encoded by (ACAA1 and HSD17B4 and ACOX1) or (ACAA1 and EHHADH and ACOX1). MetaNetX MNXR99366.
- (4Z,7Z,10Z,13Z,16Z,19Z)-docosahexaenoyl-CoA + CoA + H2O + NAD+ => acetyl-CoA + H+ + NADH + (5Z,8Z,11Z,14Z,17Z)-eicosapentaenoyl-CoA in the peroxisome. Beta Oxidation of Long Chain Fatty Acid (EC 4.2.1.74), encoded by (ACAA1 and HSD17B4 and ACOX1) or (ACAA1 and EHHADH and ACOX1). MetaNetX MNXR99356.
- CoA + H2O + hexacosanoyl-CoA + NAD+ + O2 => acetyl-CoA + H+ + H2O2 + NADH + tetracosanoyl-CoA in the peroxisome. Beta Oxidation of Long Chain Fatty Acid (EC 4.2.1.74), encoded by (ACAA1 and HSD17B4 and ACOX1) or (ACAA1 and EHHADH and ACOX1). MetaNetX MNXR99367.
- 2 CoA + 2 H2O + 2 NAD+ + 2 O2 + tetracosanoyl-CoA => 2 acetyl-CoA + eicosanoyl-CoA + 2 H+ + 2 H2O2 + 2 NADH in the peroxisome. Beta Oxidation of Long Chain Fatty Acid (EC 4.2.1.74), encoded by (ACAA1 and HSD17B4 and ACOX1) or (ACAA1 and EHHADH and ACOX1). MetaNetX MNXR99359.
- CoA + eicosanoyl-CoA + H2O + NAD+ + O2 => acetyl-CoA + H+ + H2O2 + NADH + stearoyl-CoA in the peroxisome. Beta Oxidation of Long Chain Fatty Acid (EC 4.2.1.74), encoded by (ACAA1 and HSD17B4 and ACOX1) or (ACAA1 and EHHADH and ACOX1). MetaNetX MNXR99337.
- CoA + H2O + NAD+ + O2 + stearoyl-CoA => acetyl-CoA + H+ + H2O2 + NADH + palmitoyl-CoA in the peroxisome. Beta Oxidation of Long Chain Fatty Acid (EC 2.3.1.16), encoded by (ACAA1 and HSD17B4 and ACOX1) or (ACAA1 and EHHADH and ACOX1). MetaNetX MNXR99314.
- 4 CoA + 4 H2O + 4 NAD+ + 4 O2 + palmitoyl-CoA => 4 acetyl-CoA + 4 H+ + 4 H2O2 + 4 NADH + octanoyl-CoA in the peroxisome. Beta Oxidation of Long Chain Fatty Acid (EC 4.2.1.74), encoded by (ACAA1 and HSD17B4 and ACOX1) or (ACAA1 and EHHADH and ACOX1). MetaNetX MNXR99298.
- L-carnitine + palmitoyl-CoA => CoA + L-palmitoylcarnitine in the peroxisome. Palmitoyl Coenzyme A:L-Carnitine O-Palmitoyltransferase (EC 2.3.1.21), encoded by CPT1A and CPT2. PMID 1735445, 1988962, 2355017, 6361812, 7892212. MetaNetX MNXR96384. Closed in the default model.
- CoA + H2O + NAD+ + O2 + palmitoyl-CoA => acetyl-CoA + H+ + H2O2 + myristoyl-CoA + NADH in the peroxisome. Fatty Acid Beta Oxidation (C16->C14), Peroxisomal, encoded by ACAA1 and EHHADH and HSD17B4 and ACOX1. PMID 11411544, 7876265. MetaNetX MNXR99296.
- CoA + H2O + myristoyl-CoA + NAD+ + O2 => acetyl-CoA + H+ + H2O2 + lauroyl-CoA + NADH in the peroxisome. Fatty Acid Beta Oxidation (C14->C12), Peroxisomal, encoded by ACAA1 and EHHADH and HSD17B4 and ACOX1. PMID 11411544. MetaNetX MNXR99283.
- CoA + H2O + lauroyl-CoA + NAD+ + O2 => acetyl-CoA + decanoyl-CoA + H+ + H2O2 + NADH in the peroxisome. Fatty Acid Beta Oxidation (C12->C10), Peroxisomal, encoded by ACAA1 and EHHADH and HSD17B4 and ACOX1. PMID 11411544. MetaNetX MNXR99274.
- CoA + decanoyl-CoA + H2O + NAD+ + O2 => acetyl-CoA + H+ + H2O2 + NADH + octanoyl-CoA in the peroxisome. Fatty Acid Beta Oxidation (C10->C8), Peroxisomal, encoded by ACAA1 and EHHADH and HSD17B4 and ACOX1. PMID 11411544. MetaNetX MNXR99263.
- CoA + H2O + NAD+ + O2 + tetracosanoyl-CoA => acetyl-CoA + docosanoyl-CoA + H+ + H2O2 + NADH in the peroxisome. Fatty Acid Beta Oxidation (C24->C22), Peroxisomal, encoded by ACAA1 and EHHADH and HSD17B4 and ACOX1. PMID 2117919.
- CoA + docosanoyl-CoA + H2O + NAD+ + O2 => acetyl-CoA + eicosanoyl-CoA + H+ + H2O2 + NADH in the peroxisome. Fatty Acid Beta Oxidation (C22->C20), Peroxisomal, encoded by ACAA1 and EHHADH and HSD17B4 and ACOX1. PMID 11124748.
- heptadecanoylcarnitine [cytosol] <=> heptadecanoylcarnitine [mitochondria]. Heptadecanoate Transport into the Mitochondria (EC 1.1.1.88), encoded by SLC25A20. PMID 14598172. MetaNetX MNXR100687.
- cholesterol + PC-LD pool => cholesterol-ester pool + 2-lysolecithin pool in the extracellular. Lecithin-Cholesterol Acyltransferase (EC 2.3.1.43), encoded by LCAT. PMID 11435418, 11966470. MetaNetX MNXR101020.
- (6Z,9Z)-octadecadienoylcarnitine [cytosol] <=> (6Z,9Z)-octadecadienoylcarnitine [mitochondria]. Transport into the Mitochondria (Carnitine) (EC 4.4.1.5), encoded by SLC25A20. MetaNetX MNXR101102.
- linoleic-carnitine [cytosol] <=> linoleic-carnitine [mitochondria]. Transport into the Mitochondria (Carnitine), encoded by SLC25A20. MetaNetX MNXR101106.
- gamma-linolenoylcarnitine [cytosol] <=> gamma-linolenoylcarnitine [mitochondria]. Transport into the Mitochondria (Carnitine), encoded by SLC25A20. MetaNetX MNXR101113.
- O-propanoylcarnitine [peroxisome] => O-propanoylcarnitine [cytosol]. Transport into the Cytosol from Peroxisome (Carnitine), no gene assigned. PMID 7654220. MetaNetX MNXR102418. Closed in the default model.
- O-propanoylcarnitine [cytosol] => O-propanoylcarnitine [mitochondria]. Transport into the Mitochondria from Cytosol (Carnitine), encoded by SLC25A20. PMID 7654220. MetaNetX MNXR102418. Closed in the default model.
- pentadecanoylcarnitine [cytosol] <=> pentadecanoylcarnitine [mitochondria]. Pentadecanoate Transport into the Mitochondria (EC 4.2.1.17), encoded by SLC25A20. PMID 14598172. MetaNetX MNXR103324.
- (6Z,9Z,12Z,15Z)-octadecatetraenoylcarnitine [cytosol] => (6Z,9Z,12Z,15Z)-octadecatetraenoylcarnitine [mitochondria]. Transport into the Mitochondria (Carnitine) (EC 2.4.99.7), encoded by SLC25A20. MetaNetX MNXR104603. Closed in the default model.
- (9Z,12Z,15Z,18Z,21Z)-tetracosapentaenoylcarnitine [cytosol] => (9Z,12Z,15Z,18Z,21Z)-tetracosapentaenoylcarnitine [mitochondria]. Transport into the Mitochondria (Carnitine), encoded by SLC25A20. MetaNetX MNXR104786. Closed in the default model.
- CoA + (9Z,12Z,15Z,18Z,21Z)-tetracosapentaenoylcarnitine => L-carnitine + (9Z,12Z,15Z,18Z,21Z)-tetracosapentaenoyl-CoA in the mitochondria. Carnitine Transferase, encoded by CPT2. MetaNetX MNXR104785. Closed in the default model.
- (6Z,9Z,12Z,15Z,18Z)-tetracosapentaenoylcarnitine [cytosol] => (6Z,9Z,12Z,15Z,18Z)-tetracosapentaenoylcarnitine [mitochondria]. Transport into the Mitochondria (Carnitine) (EC 3.6.1.15), encoded by SLC25A20. MetaNetX MNXR104790. Closed in the default model.
- CoA + (6Z,9Z,12Z,15Z,18Z)-tetracosapentaenoylcarnitine => L-carnitine + (6Z,9Z,12Z,15Z,18Z)-tetracosapentaenoyl-CoA in the mitochondria. Carnitine Transferase, encoded by CPT2. MetaNetX MNXR104789. Closed in the default model.
- (9Z,12Z,15Z,18Z)-tetracosatetraenoylcarnitine [cytosol] => (9Z,12Z,15Z,18Z)-tetracosatetraenoylcarnitine [mitochondria]. Transport into the Mitochondria (Carnitine), encoded by SLC25A20. MetaNetX MNXR104794. Closed in the default model.
- CoA + (9Z,12Z,15Z,18Z)-tetracosatetraenoylcarnitine => L-carnitine + (9Z,12Z,15Z,18Z)-tetracosatetraenoyl-CoA in the mitochondria. Carnitine Transferase (EC 3.6.1.15), encoded by CPT2. MetaNetX MNXR104793. Closed in the default model.
- (5Z,8Z,11Z,14Z,17Z)-eicosapentaenoylcarnitine [cytosol] => (5Z,8Z,11Z,14Z,17Z)-eicosapentaenoylcarnitine [mitochondria]. Transport into the Mitochondria (Carnitine) (EC 1.11.1.7), encoded by SLC25A20. MetaNetX MNXR104904. Closed in the default model.
- tetradecenoylcarnitine(5) [cytosol] => tetradecenoylcarnitine(5) [mitochondria]. Transport into the Mitochondria (Carnitine) (EC 2.7.1.28), encoded by SLC25A20. MetaNetX MNXR104751. Closed in the default model.
- L-carnitine + linoleoyl-CoA => CoA + linoleic-carnitine in the peroxisome. Palmitoyl Coenzyme A:L-Carnitine O-Palmitoyltransferase (EC 2.3.1.21), encoded by CPT1A and CPT2. PMID 1735445, 1988962, 2355017, 6361812, 7892212. MetaNetX MNXR101105. Closed in the default model.
- ATP + CoA + palmitolate => AMP + PPi + (2E)-hexadecenoyl-CoA in the endoplasmic reticulum. Long-Chain-Fatty-Acid---Coa Ligase (EC 6.2.1.3), encoded by ACSL4 or ACSL3 or ACSBG2 or SLC27A2 or ACSL1 or ACSL6 or ACSL5. PMID 8584017. MetaNetX MNXR105452. Closed in the default model.
- ATP + CoA + palmitolate => AMP + PPi + (2E)-hexadecenoyl-CoA in the cytosol. Long-Chain-Fatty-Acid---Coa Ligase (EC 6.2.1.3), encoded by ACSL4 or ACSL3 or ACSBG2 or SLC27A2 or ACSL1 or ACSL6 or ACSL5. PMID 8584017. MetaNetX MNXR105452.
- ATP + CoA + 8 H+ + stearidonic acid => AMP + PPi + stearoyl-CoA in the endoplasmic reticulum. Long-Chain-Fatty-Acid---Coa Ligase (EC 6.2.1.3), encoded by ACSL4 or ACSL3 or ACSBG2 or SLC27A2 or ACSL1 or ACSL6 or ACSL5. PMID 8584017.
- ATP + CoA + linolenate => AMP + gamma-linolenoyl-CoA + PPi in the endoplasmic reticulum. Long-Chain-Fatty-Acid---Coa Ligase (EC 6.2.1.3), encoded by ACSL4 or ACSL3 or ACSBG2 or SLC27A2 or ACSL1 or ACSL6 or ACSL5. PMID 8584017. MetaNetX MNXR105453. Closed in the default model.
- 3-oxooleoyl-CoA + CoA => acetyl-CoA + palmitoleoyl-CoA in the mitochondria. Long-Chain-Acyl Coenzyme A Dehydrogenase (EC 2.3.1.86), encoded by (HADHB and ACAA2) or (ACAA1 and HADHB).
- FAD + linoleoyl-CoA => FADH2 + trans,cis,cis-2,9,12-octadecatrienoyl-CoA in the peroxisome. RE1516X (EC 1.3.99.13), encoded by ACOX3 or ACOX1. PMID 10407780, 11356167, 8973539. Closed in the default model.
- cis,cis-palmito-7,10-dienoyl-CoA + FAD <=> FADH2 + trans,cis,cis-2,7,10-hexadecatrienoyl-CoA in the peroxisome. RE1517X (EC 1.3.99.13), encoded by ACOX3 or ACOX1. PMID 10407780, 11356167, 8973539.
- cis,cis-myristo-5,8-dienoyl-CoA + FAD => FADH2 + trans-2-cis,cis-5,8-tetradecatrienoyl-CoA in the peroxisome. RE1518X (EC 1.3.99.13), encoded by ACOX3 or ACOX1. PMID 10407780, 11356167, 8973539. Closed in the default model.
- ATP + CoA + palmitolate => AMP + palmitoleoyl-CoA + PPi in the mitochondria. Long-Chain-Fatty-Acid- Coenzyme A Ligase (EC 6.2.1.3), encoded by ACSL4 or ACSL3 or ACSL1 or ACSL6 or ACSL5. PMID 10479480, 9784915.
- FAD + palmitoleoyl-CoA => FADH2 + trans,cis-hexadeca-2,9-dienoyl-CoA in the peroxisome. RE2913X (EC 1.3.99.3), encoded by ACOX3 or ACOX1. PMID 1047780, 11135616, 8973539. Closed in the default model.
- (7Z)-tetradecenoyl-CoA + FAD <=> FADH2 + trans,cis-myristo-2,7-dienoyl-CoA in the peroxisome. RE2914X (EC 1.3.99.3), encoded by ACOX3 or ACOX1. PMID 1047780, 11135616, 8973539.
- cis,cis-myristo-5,8-dienoyl-CoA + O2 => H2O2 + trans-2-cis,cis-5,8-tetradecatrienoyl-CoA in the mitochondria. Acyl Coenzyme A Oxidase (EC 1.3.3.6), encoded by ACOX1. PMID 10407780, 7775433. Closed in the default model.
- trans-2-cis,cis-5,8-tetradecatrienoyl-CoA <=> (3E,5Z,8Z)-Tetradecatrienoyl Coenzyme A in the mitochondria. Dodecenoyl Coenzyme A Isomerase (EC 5.3.3.8), encoded by EHHADH or ECI1 or ECI2. PMID 10407780, 7775433.
- (3E,5Z,8Z)-Tetradecatrienoyl Coenzyme A <=> Trans-2-Cis,Cis-4,8-Tetradecatrienoyl Coenzyme A in the mitochondria. RE3000M (EC 2.3.1.16), encoded by ECH1. PMID 10407780, 7775433.
- H+ + NADPH + Trans-2-Cis,Cis-4,8-Tetradecatrienoyl Coenzyme A <=> NADP+ + Trans-3-Cis-8-Tetradecadienoyl Coenzyme A in the mitochondria. 2,4-Dienoyl Coenzyme A Reductase (NADPH) (EC 1.3.1.34), encoded by DECR1. PMID 10407780, 7775433.
- Trans-2-Cis-8-Tetradecadienoyl Coenzyme A <=> Trans-3-Cis-8-Tetradecadienoyl Coenzyme A in the mitochondria. Dodecenoyl Coenzyme A Isomerase (EC 5.3.3.8), encoded by EHHADH or ECI1 or ECI2. PMID 10407780, 7775433.
- H2O + Trans-2-Cis-8-Tetradecadienoyl Coenzyme A <=> (3S)-3-Hydroxy-Cis-8-Tetradecenoyl Coenzyme A in the mitochondria. Enoyl Coenzyme A Hydratase (EC 4.2.1.17), encoded by HADHA or EHHADH or ECHS1 or HADHB. PMID 10407780, 7775433.
- NAD+ + (3S)-3-Hydroxy-Cis-8-Tetradecenoyl Coenzyme A <=> H+ + NADH + 3-Oxo-Cis-8-Tetradecenoyl Coenzyme A in the mitochondria. 3-Hydroxyacyl Coenzyme A Dehydrogenase (EC 1.1.1.35), encoded by HSD17B10 or EHHADH or HSD17B4 or HADH. PMID 10407780, 7775433.
- ATP + CoA + phytanic acid <=> AMP + PPi + 3(S)-Phytanoyl Coenzyme A in the peroxisome. Phytanate- Coenzyme A Ligase (EC 6.2.1.24), encoded by SLC27A2. PMID 11356164.
- AKG + O2 + 3(S)-Phytanoyl Coenzyme A => CO2 + succinate + 3(S)-2-Hydroxyphytanoyl Coenzyme A in the peroxisome. Phytanoyl Coenzyme A Dioxygenase (EC 1.14.11.18), encoded by PHYH. PMID 8954107.
- 3(S)-2-Hydroxyphytanoyl Coenzyme A <=> 2(S)-pristanal + formyl-CoA in the peroxisome. RE3072X (EC 1.2.1.3), encoded by HACL1. PMID 10468558.
- 2(S)-pristanal + H2O + NAD+ <=> 2 H+ + NADH + pristanic acid in the peroxisome. Long-Chain-Aldehyde Dehydrogenase (EC 1.2.1.48), no gene assigned. PMID 11356164, 9662422. MetaNetX MNXR95747.
- ATP + CoA + pristanic acid => (2S)-pristanoyl-CoA + AMP + PPi in the peroxisome. Long-Chain-Fatty-Acid- Coenzyme A Ligase (EC 6.2.1.3), encoded by ACSL4 or ACSL3 or SLC27A2 or ACSL1 or ACSL6 or ACSL5. PMID 11060359, 11356164. Closed in the default model.
- ATP + CoA + pristanic acid => AMP + PPi + Pristanoyl Coenzyme A in the peroxisome. Fatty Acid Activation (C15), Peroxisomal, encoded by SLC27A2. PMID 11591435, 10198260. MetaNetX MNXR99180.
- 3 CoA + 3 H2O + 3 NAD+ + 2 O2 + Pristanoyl Coenzyme A => acetyl-CoA + 5 H+ + 2 H2O2 + 3 NADH + 2 propanoyl-CoA + 4,8-Dimethylnonanoyl Coenzyme A in the peroxisome. Peroxisomal Lumped Long Chain Fatty Acid Oxidation (EC 3.1.4.17), encoded by ACAA1 and ACOX3 and EHHADH and HSD17B4. PMID 11591435, 12814641, 15599942, 1679347, 7487879, 8188243. MetaNetX MNXR102497.
- L-carnitine + 4,8-Dimethylnonanoyl Coenzyme A <=> CoA + 4,8-dimethylnonanoylcarnitine in the peroxisome. Carnitine Dimethyl Nonanoyl Transferase, Revsible, Peroxisomal (EC 2.3.1.7), encoded by CROT or CRAT. PMID 15464416, 7829107. MetaNetX MNXR96377.
- H2O + Pristanoyl Coenzyme A => CoA + H+ + pristanic acid in the peroxisome. Peroxisomal Acyl Coenzyme A Thioesterase, encoded by ACOT2. PMID 10944470. MetaNetX MNXR103327. Closed in the default model.
- CoA + H2O + NAD+ + O2 + Pristanoyl Coenzyme A => 4,8,12-trimethyltridecanoyl-CoA + H+ + H2O2 + NADH + propanoyl-CoA in the peroxisome. Fatty Acid Beta Oxidation (C15Br->C13Br), Peroxisomal, encoded by ACAA1 and ACOX3 and EHHADH and HSD17B4. PMID 11591435.
- 4,8,12-trimethyltridecanoyl-CoA + CoA + H2O + NAD+ + O2 => acetyl-CoA + H+ + H2O2 + NADH + 2,6,10-Trimethyl Undecanoyl Coenzyme A in the peroxisome. Fatty Acid Beta Oxidation (C13Br->C11Br), Peroxisomal, encoded by ACAA1 and ACOX3 and EHHADH and HSD17B4. PMID 11591435.
- CoA + H2O + NAD+ + O2 + 2,6,10-Trimethyl Undecanoyl Coenzyme A => H+ + H2O2 + NADH + propanoyl-CoA + 4,8-Dimethylnonanoyl Coenzyme A in the peroxisome. Fatty Acid Beta Oxidation (C11Br->C9Br), Peroxisomal, encoded by ACAA1 and ACOX3 and EHHADH and HSD17B4. PMID 11591435.
- (6Z,9Z,12Z,15Z)-octadecatetraenoyl-CoA + H+ + malonyl-CoA => CO2 + CoA + 3-keto-eicosa-8,11,14,17-all-cis-tetraenoyl-CoA in the endoplasmic reticulum. RE3110R (EC 3.3.2.9), encoded by ELOVL5 or ELOVL1 or ELOVL6 or ELOVL2. PMID 10970790. Closed in the default model.
- H+ + NADPH + 3-keto-eicosa-8,11,14,17-all-cis-tetraenoyl-CoA => NADP+ + 3(S)-hydroxy-all-cis-8,11,14,17-eicosatetraenoyl-CoA in the endoplasmic reticulum. RE3112R (EC 3.1.3.59), encoded by ELOVL1. PMID 10970790. Closed in the default model.
- 3(S)-hydroxy-all-cis-8,11,14,17-eicosatetraenoyl-CoA => H2O + eicosa-(2E,8Z,11Z,14Z,17Z)-pentaenoyl-CoA in the endoplasmic reticulum. RE3113R, encoded by ELOVL1. PMID 10970790. Closed in the default model.
- H+ + NADPH + eicosa-(2E,8Z,11Z,14Z,17Z)-pentaenoyl-CoA => (8Z,11Z,14Z,17Z)-eicosatetraenoyl-CoA + NADP+ in the endoplasmic reticulum. RE3106R, encoded by ELOVL1. PMID 10970790. Closed in the default model.
- (8Z,11Z,14Z,17Z)-eicosatetraenoyl-CoA + H+ + malonyl-CoA => CO2 + CoA + 3-oxo-docosa-10,13,16,19-all-cis-tetraenoyl-CoA in the endoplasmic reticulum. RE3170R, encoded by ELOVL5 or ELOVL1 or ELOVL6 or ELOVL2. PMID 10970790. Closed in the default model.
- H+ + NADPH + 3-oxo-docosa-10,13,16,19-all-cis-tetraenoyl-CoA => NADP+ + 3(S)-hydroxy-docosa-10,13,16,19-all-cis-tetraenoyl-CoA in the endoplasmic reticulum. RE3171R (EC 6.2.1.3), encoded by ELOVL1. PMID 10970790. Closed in the default model.
- 3(S)-hydroxy-docosa-10,13,16,19-all-cis-tetraenoyl-CoA => H2O + trans,cis,cis,cis,cis-2,10,13,16,19-docosapentaenoyl-CoA in the endoplasmic reticulum. RE3172R, encoded by ELOVL1. PMID 10970790. Closed in the default model.
- H+ + NADPH + trans,cis,cis,cis,cis-2,10,13,16,19-docosapentaenoyl-CoA => 10,13,16,19-docosatetraenoyl-CoA + NADP+ in the endoplasmic reticulum. RE3169R (EC 1.1.1.35), encoded by ELOVL1. PMID 10970790. Closed in the default model.
- 10,13,16,19-docosatetraenoyl-CoA + H+ + malonyl-CoA => CO2 + CoA + 3-oxo-tetracosa-12,15,18,21-all-cis-tetraenoyl-CoA in the endoplasmic reticulum. RE3174R, encoded by ELOVL5 or ELOVL1 or ELOVL6 or ELOVL2. PMID 10970790. Closed in the default model.
- H+ + NADPH + 3-oxo-tetracosa-12,15,18,21-all-cis-tetraenoyl-CoA => NADP+ + 3(S)-hydroxy-tetracosa-12,15,18,21-all-cis-tetraenoyl-CoA in the endoplasmic reticulum. RE3175R, encoded by ELOVL1. PMID 10970790. Closed in the default model.